One subsystem of Oxford Tomato Core Model (ljs1002/Shameer-et-al-Productivity-potential-of-CAM), a genome-scale metabolic model of an organism or community that the file does not name: 7 reactions and 11 genes.

- Tetrahydrofolate + L-Serine <=> H2O + METHYLENE-THF + Glycine in the cytoplasm. GLYOHMETRANS-RXN:NIL (EC 2.1.2.1), encoded by (SOLYC12G095930.1) or (SOLYC12G098490.1) or (SOLYC05G053810.2) or (SOLYC04G076790.2) or (SOLYC01G104000.2) or (SOLYC08G065490.2) or (SOLYC02G091560.2).
- NADP + METHYLENE-THF => NADPH + 5-10-METHENYL-THF in the cytoplasm. METHYLENETHFDEHYDROG-NADP-RXN:Methylenetetrahydrofolate dehydrogenase (NADP+) (EC 1.5.1.5), encoded by (SOLYC10G080970.1) or (SOLYC08G048240.2) or (SOLYC01G094280.2).
- H2O + 5-10-METHENYL-THF => 10-FORMYL-THF + H+ in the cytoplasm. METHENYLTHFCYCLOHYDRO-RXN:Methenyltetrahydrofolate cyclohydrolase (EC 3.5.4.9), encoded by (SOLYC10G080970.1) or (SOLYC08G048240.2) or (SOLYC01G094280.2).
- Tetrahydrofolate + L-Serine <=> Glycine + H2O + METHYLENE-THF in the mitochondrion. GLYOHMETRANS-RXN:NIL (EC 2.1.2.1), encoded by (SOLYC12G095930.1) or (SOLYC12G098490.1) or (SOLYC05G053810.2) or (SOLYC04G076790.2) or (SOLYC01G104000.2) or (SOLYC08G065490.2) or (SOLYC02G091560.2).
- L-Serine + Tetrahydrofolate <=> H2O + METHYLENE-THF + Glycine in the plastid. GLYOHMETRANS-RXN:NIL (EC 2.1.2.1), encoded by (SOLYC12G095930.1) or (SOLYC12G098490.1) or (SOLYC05G053810.2) or (SOLYC04G076790.2) or (SOLYC01G104000.2) or (SOLYC08G065490.2) or (SOLYC02G091560.2).
- Formate + NAD => CARBON-DIOXIDE + NADH in the plastid. 1.2.1.2-RXN:NIL, encoded by SOLYC02G086880.2.
- Formate + NAD => CARBON-DIOXIDE + NADH in the mitochondrion. 1.2.1.2-RXN:NIL, encoded by SOLYC02G086880.2.

Subsystem: purine degradation II (anaerobic)